Purine metabolism in Corynebacterium pseudotuberculosis CIP 52.97
Subsystem of Path2Models BMID000000142413, a genome-scale metabolic model of Corynebacterium pseudotuberculosis CIP 52.97. It holds 71 reactions and 59 genes.
The model assigns no subsystems; reactions are grouped by the KEGG pathway of their KEGG reaction, so a group may be only a fragment of its pathway. Arrows are two-way because the pipeline did not curate directions.

reaction | equation | compartment | EC | gene rule | PMID
MNXR4545_i: ATP:pyruvate 2-O-phosphotransferase | pyruvate + ATP <-> H(+) + ADP + phosphoenolpyruvate | intracellular | 2.7.1.40 | CpCIP5297_1370 or CpCIP5297_1602 | -
MNXR59149_i: GTP:pyruvate 2-O-phosphotransferase | H(+) + pyruvate + GTP <-> H(+) + GDP(2-) + phosphoenolpyruvate | intracellular | 2.7.1.40 | CpCIP5297_1370 or CpCIP5297_1602 | -
MNXR55888_i: 2'-Deoxyguanosine 5'-diphosphate:oxidized-thioredoxin 2'-oxidoreductase | thioredoxin + GDP(2-) <-> thioredoxin disulfide + H2O + dGDP | intracellular | 1.17.4.1 | CpCIP5297_1688 or CpCIP5297_1691 or CpCIP5297_1743 | -
MNXR55214_i: ATP:dGMP phosphotransferase | dGDP + ADP <-> ATP + dGMP(2-) | intracellular | 2.7.4.12, 2.7.4.8 | CpCIP5297_1143 | -
MNXR3894_i: 2'-Deoxyguanosine 5'-triphosphate diphosphohydrolase | H2O + dGTP(3-) <-> H(+) + diphosphate(3-) + dGMP(2-) | intracellular | 3.5.4.25, 3.6.1.-, 3.6.1.19, 3.6.1.23, 3.6.1.55, 3.6.1.56 | CpCIP5297_1667 | -
MNXR55597_i: 5-phosphoribosylamine:diphosphate phospho-alpha-D-ribosyltransferase (glutamate-amidating) | H2O + L-glutamine zwitterion + 5-phosphoribosyl diphosphate <-> diphosphate(3-) + 5-phosphonato-D-ribosylaminium(1-) + L-glutamate | intracellular | 2.4.2.14 | CpCIP5297_1740 | -
MNXR32727_i: Xanthosine-5'-phosphate:L-glutamine amido-ligase (AMP-forming) | H2O + 5'-xanthylate(2-) + ATP + L-glutamine zwitterion <-> 2 H(+) + diphosphate(3-) + GMP(3-) + AMP + L-glutamate | intracellular | 6.3.4.1, 6.3.5.2 | CpCIP5297_0440 or CpCIP5297_1096 | -
MNXR55855_i: 5'-Phosphoribosylformylglycinamide:L-glutamine amido-ligase (ADP-forming) | H2O + ATP + L-glutamine zwitterion + N(2)-formyl-N(1)-(5-phospho-D-ribosyl)glycinamide(2-) <-> H(+) + 2-(Formamido)-N1-(5-prime-phosphoribosyl)acetamidine + ADP + L-glutamate + phosphate | intracellular | 6.3.5.3 | CpCIP5297_1745 or CpCIP5297_1746 or CpCIP5297_1747 | -
MNXR55853_i: 2-(Formamido)-N1-(5-phosphoribosyl)acetamidine cyclo-ligase (ADP-forming) | H(+) + ATP + 2-(Formamido)-N1-(5-prime-phosphoribosyl)acetamidine <-> H(+) + 5-amino-1-(5-phosphonato-D-ribosyl)imidazol-3-ium + ADP + phosphate | intracellular | 6.3.3.1 | CpCIP5297_1739 | -
MNXR590_i: 5-amino-1-(5-phospho-D-ribosyl)imidazole:carbon-dioxide ligase (ADP-forming) | 2 H(+) + 5-carboxylatoamino-1-(5-O-phosphonato-D-ribosyl)imidazole(3-) + ADP + phosphate <-> ATP + 5-amino-1-(5-phosphonato-D-ribosyl)imidazol-3-ium + bicarbonate | intracellular | 6.3.4.18 | CpCIP5297_0503 | -
MNXR2788_i: Xanthosine-5'-phosphate:ammonia ligase (AMP-forming) | 2 H(+) + diphosphate(3-) + GMP(3-) + AMP <-> NH4(+) + 5'-xanthylate(2-) + ATP | intracellular | 6.3.4.1, 6.3.5.2 | CpCIP5297_0440 or CpCIP5297_1096 | -
MNXR1403_i: Deoxyadenosine aminohydrolase | H(+) + H2O + 2'-deoxyadenosine <-> NH4(+) + 2'-deoxyinosine | intracellular | 3.5.4.17, 3.5.4.4 | CpCIP5297_0477 | -
MNXR4527_i: Deoxyinosine:orthophosphate ribosyltransferase | hypoxanthine + 2-deoxy-alpha-D-ribose 1-phosphate(2-) <-> phosphate + 2'-deoxyinosine | intracellular | 2.4.2.1, 2.4.2.4 | CpCIP5297_0171 | -
MNXR466_i: Adenosine aminohydrolase | H(+) + H2O + adenosine <-> NH4(+) + inosine | intracellular | 3.5.4.4 | CpCIP5297_0477 | -
MNXR4526_i: inosine:phosphate alpha-D-ribosyltransferase | hypoxanthine + alpha-D-ribose 1-phosphate(2-) <-> inosine + phosphate | intracellular | 2.4.2.1, 2.4.2.15, 2.4.2.44 | CpCIP5297_0171 | -
MNXR5297_i: Urea amidohydrolase | 2 H(+) + urea + H2O <-> CO(2) + 2 NH4(+) | intracellular | 3.5.1.5 | CpCIP5297_1947 or CpCIP5297_1948 or CpCIP5297_1949 | -
MNXR3100_i: IMP:NAD+ oxidoreductase | H(+) + NADH(2-) + 5'-xanthylate(2-) <-> IMP(2-) + H2O + NAD(+) | intracellular | 1.1.1.205 | CpCIP5297_0437 or CpCIP5297_0438 or CpCIP5297_1482 | -
MNXR54990_i: IMP:L-aspartate ligase (GDP-forming) | H(+) + IMP(2-) + L-aspartate(1-) + GTP <-> 2 H(+) + GDP(2-) + N(6)-(1,2-dicarboxylatoethyl)-AMP(4-) + phosphate | intracellular | 6.3.4.4 | CpCIP5297_1870 | -
MNXR514_i: N6-(1,2-dicarboxyethyl)AMP AMP-lyase (fumarate-forming) | AMP + fumarate(2-) <-> N(6)-(1,2-dicarboxylatoethyl)-AMP(4-) | intracellular | 4.3.2.2 | CpCIP5297_1752 | -
MNXR55568_i: ATP:GMP phosphotransferase | H(+) + GMP(3-) + ATP <-> GDP(2-) + ADP | intracellular | 2.7.4.8 | CpCIP5297_1143 | -
MNXR59154_i: polyribonucleotide:phosphate guanylyltransferase | A 3'-phosphopolynucleotide + phosphate <-> GDP(2-) + A 3'-phosphopolynucleotide | intracellular | 2.7.7.8 | CpCIP5297_1290 | -
MNXR59152_i: polyribonucleotide:phosphate adenylyltransferase | A 3'-phosphopolynucleotide + phosphate <-> A 3'-phosphopolynucleotide + ADP | intracellular | 2.7.7.8 | CpCIP5297_1290 | -
MNXR59150_i: ATP:polynucleotide adenylyltransferase | ATP + A 3'-phosphopolynucleotide <-> diphosphate(3-) + A 3'-phosphopolynucleotide | intracellular | 2.7.7.19, 2.7.7.48, 2.7.7.6 | CpCIP5297_0328 or CpCIP5297_0329 or CpCIP5297_0404 or CpCIP5297_1142 | -
MNXR59156_i: GTP:RNA guanylyltransferase (DNA-directed) | A 3'-phosphopolynucleotide + GTP <-> diphosphate(3-) + A 3'-phosphopolynucleotide | intracellular | 2.7.7.48, 2.7.7.6 | CpCIP5297_0328 or CpCIP5297_0329 or CpCIP5297_0404 or CpCIP5297_1142 | -
MNXR14582_i: Deoxyadenosine 5'-triphosphate:DNA deoxynucleotidyltransferase (DNA-directed) | diphosphate(3-) + DNA <-> dATP + DNA | intracellular | 2.7.7.7 | CpCIP5297_0003 or CpCIP5297_0155 or CpCIP5297_0167 or CpCIP5297_0235 or CpCIP5297_0885 or CpCIP5297_0918 or CpCIP5297_0948 or CpCIP5297_1390 or CpCIP5297_1398 or CpCIP5297_1583 | -
MNXR4645_i: 2'-Deoxyadenosine 5'-triphosphate:oxydized-thioredoxin 2'-oxidoreductase | thioredoxin + ATP <-> thioredoxin disulfide + H2O + dATP | intracellular | 1.17.4.2 | CpCIP5297_0337 | -
MNXR55765_i: ATP:dADP phosphotransferase | ATP + dADP <-> dATP + ADP | intracellular | 2.7.4.6 | CpCIP5297_1602 or CpCIP5297_1370 | -
MNXR59224_i: dATP:pyruvate 2-O-phosphotransferase | pyruvate + dATP <-> H(+) + dADP + phosphoenolpyruvate | intracellular | 2.7.1.40 | CpCIP5297_1370 or CpCIP5297_1602 | -
MNXR55886_i: 2'-Deoxyadenosine 5'-diphosphate:oxidized-thioredoxin 2'-oxidoreductase | thioredoxin + ADP <-> thioredoxin disulfide + H2O + dADP | intracellular | 1.17.4.1 | CpCIP5297_1688 or CpCIP5297_1691 or CpCIP5297_1743 | -
MNXR55198_i: ATP:dAMP phosphotransferase | dADP + ADP <-> ATP + dAMP | intracellular | 2.7.4.11, 2.7.4.3 | CpCIP5297_0396 | -
MNXR4647_i: 2'-Deoxyguanosine 5'-triphosphate:oxydized-thioredoxin 2'-oxidoreductase | thioredoxin + GTP <-> thioredoxin disulfide + H2O + dGTP(3-) | intracellular | 1.17.4.2 | CpCIP5297_0337 | -
MNXR55762_i: ATP:dGDP phosphotransferase | H(+) + ATP + dGDP <-> dGTP(3-) + ADP | intracellular | 2.7.4.6 | CpCIP5297_1602 or CpCIP5297_1370 | -
MNXR14583_i: Deoxyguanosine 5'-triphosphate:DNA deoxynucleotidyltransferase (DNA-directed) | diphosphate(3-) + DNA <-> dGTP(3-) + DNA | intracellular | 2.7.7.7 | CpCIP5297_0003 or CpCIP5297_0155 or CpCIP5297_0167 or CpCIP5297_0235 or CpCIP5297_0885 or CpCIP5297_0918 or CpCIP5297_0948 or CpCIP5297_1390 or CpCIP5297_1398 or CpCIP5297_1583 | -
MNXR3905_i: dGTP triphosphohydrolase | H2O + dGTP(3-) <-> H(+) + triphosphate(4-) + 2'-deoxyguanosine | intracellular | 3.1.5.1 | CpCIP5297_1522 | -
MNXR4525_i: Deoxyguanosine:orthophosphate ribosyltransferase | guanine + 2-deoxy-alpha-D-ribose 1-phosphate(2-) <-> 2'-deoxyguanosine + phosphate | intracellular | 2.4.2.1, 2.4.2.4 | CpCIP5297_0171 | -
MNXR59293_i: dGTP:pyruvate 2-O-phosphotransferase | pyruvate + dGTP(3-) <-> H(+) + dGDP + phosphoenolpyruvate | intracellular | 2.7.1.40 | CpCIP5297_1370 or CpCIP5297_1602 | -
MNXR54984_i: AMP:diphosphate phospho-D-ribosyltransferase | adenine + 5-phosphoribosyl diphosphate <-> diphosphate(3-) + AMP | intracellular | 2.4.2.7, 2.4.2.8 | CpCIP5297_1188 | -
MNXR55640_i: IMP:diphosphate phospho-D-ribosyltransferase | hypoxanthine + 5-phosphoribosyl diphosphate <-> diphosphate(3-) + IMP(2-) | intracellular | 2.4.2.8 | CpCIP5297_1812 | -
MNXR3904_i: Inosine 5'-triphosphate pyrophosphohydrolase | H2O + ITP(3-) <-> H(+) + diphosphate(3-) + IMP(2-) | intracellular | 3.6.1.-, 3.6.1.19, 3.6.1.8 | CpCIP5297_1667 | -
MNXR3099_i: IMP 1,2-hydrolase (decyclizing) | IMP(2-) + H2O <-> 5-formamido-1-(5-phospho-D-ribosyl)imidazole-4-carboxamide(2-) | intracellular | 2.1.2.3, 3.5.4.10 | CpCIP5297_0657 | -
MNXR588_i: 10-Formyltetrahydrofolate:5'-phosphoribosyl-5-amino-4-imidazolecarboxamide formyltransferase | 10-formyltetrahydrofolate(2-) + 5-amino-1-(5-phospho-D-ribosyl)imidazole-4-carboxamide(2-) <-> 5-formamido-1-(5-phospho-D-ribosyl)imidazole-4-carboxamide(2-) + (6S)-5,6,7,8-tetrahydrofolate | intracellular | 2.1.2.3 | CpCIP5297_0657 or CpCIP5297_0656 or CpCIP5297_1058 or CpCIP5297_1857 | -
MNXR589_i: 5-formaminoimidazole-4-carboxamide-1-beta-D-ribofuranosyl 5'-monophosphate synthetase | ATP + 5-amino-1-(5-phospho-D-ribosyl)imidazole-4-carboxamide(2-) + formate <-> 5-formamido-1-(5-phospho-D-ribosyl)imidazole-4-carboxamide(2-) + ADP + phosphate | intracellular | 6.3.4.- | CpCIP5297_0657 | -
MNXR2551_i: 10-Formyltetrahydrofolate:5'-phosphoribosylglycinamide formyltransferase | H(+) + N(2)-formyl-N(1)-(5-phospho-D-ribosyl)glycinamide(2-) + (6S)-5,6,7,8-tetrahydrofolate <-> 10-formyltetrahydrofolate(2-) + N(1)-(5-phospho-D-ribosyl)glycinamide(1-) | intracellular | 2.1.2.2 | CpCIP5297_0656 or CpCIP5297_1857 or CpCIP5297_0657 or CpCIP5297_1058 | -
MNXR4421_i: 5-Phospho-D-ribosylamine:glycine ligase (ADP-forming) | H(+) + N(1)-(5-phospho-D-ribosyl)glycinamide(1-) + ADP + phosphate <-> glycine + ATP + 5-phosphonato-D-ribosylaminium(1-) | intracellular | 6.3.4.13 | CpCIP5297_1755 | -
MNXR56494_i: 5'-Inosinate phosphoribohydrolase | hypoxanthine + D-ribose 5-phosphate <-> IMP(2-) + H2O | intracellular | 3.2.2.12 | CpCIP5297_1812 | -
MNXR56050_i: XMP:pyrophosphate phosphoribosyltransferase | 9H-xanthine + 5-phosphoribosyl diphosphate <-> diphosphate(3-) + 5'-xanthylate(2-) | intracellular | 2.4.2.22, 2.4.2.8 | CpCIP5297_1812 | -
MNXR55611_i: GMP:diphosphate 5-phospho-alpha-D-ribosyltransferase | guanine + 5-phosphoribosyl diphosphate <-> diphosphate(3-) + GMP(3-) | intracellular | 2.4.2.22, 2.4.2.7, 2.4.2.8 | CpCIP5297_1812 or CpCIP5297_1188 | -
MNXR3897_i: GTP diphosphohydrolase (diphosphate-forming) | H2O + GTP <-> H(+) + diphosphate(3-) + GMP(3-) | intracellular | 3.5.4.25, 3.6.1.19, 3.6.1.55, 3.6.1.8, 3.6.1.9 | CpCIP5297_1667 | -
MNXR3896_i: XTP pyrophosphohydrolase | H(+) + diphosphate(3-) + 5'-xanthylate(2-) <-> XTP(3-) + H2O | intracellular | 3.6.1.-, 3.6.1.19 | CpCIP5297_1667 | -
MNXR55792_i: 2'-Deoxyinosine-5'-triphosphate pyrophosphohydrolase | dITP + H2O <-> H(+) + diphosphate(3-) + dIMP | intracellular | 3.6.1.-, 3.6.1.19 | CpCIP5297_1667 | -
MNXR54985_i: 1-(5'-Phosphoribosyl)-5-amino-4-imidazolecarboxamide:pyrophosphate phosphoribosyltransferase | 5-phosphoribosyl diphosphate + 5-amino-4-imidazolecarboxyamide <-> diphosphate(3-) + 5-amino-1-(5-phospho-D-ribosyl)imidazole-4-carboxamide(2-) | intracellular | 2.4.2.7 | CpCIP5297_1188 | -
MNXR515_i: 1-(5'-Phosphoribosyl)-5-amino-4-(N-succinocarboxamide)-imidazole AMP-lyase | (2S)-2-[5-amino-1-(5-O-phosphonato-beta-D-ribosyl)imidazole-4-carboxamido]succinate <-> 5-amino-1-(5-phospho-D-ribosyl)imidazole-4-carboxamide(2-) + fumarate(2-) | intracellular | 4.3.2.2 | CpCIP5297_1752 | -
MNXR55757_i: ATP:GDP phosphotransferase | H(+) + GTP + ADP <-> ATP + GDP(2-) | intracellular | 2.7.4.6, 2.7.4.8 | CpCIP5297_1602 or CpCIP5297_1370 | -
MNXR55861_i: ATP:D-ribose-5-phosphate diphosphotransferase | H(+) + AMP + 5-phosphoribosyl diphosphate <-> ATP + D-ribose 5-phosphate | intracellular | 2.7.6.1 | CpCIP5297_0720 | -
MNXR55844_i: D-Ribose 1,5-phosphomutase | alpha-D-ribose 1-phosphate(2-) <-> D-ribose 5-phosphate | intracellular | 5.4.2.2, 5.4.2.7 | CpCIP5297_1705 | -
MNXR55044_i: AMP phosphoribohydrolase | adenine + D-ribose 5-phosphate <-> AMP + H2O | intracellular | 3.2.2.4 | CpCIP5297_0072 | -
MNXR54983_i: ADP-ribose ribophosphohydrolase | H2O + ADP-D-ribose <-> 2 H(+) + AMP + D-ribose 5-phosphate | intracellular | 3.6.1.-, 3.6.1.13, 3.6.1.21, 3.6.1.53 | CpCIP5297_0988 | -
MNXR4425_i: 1-(5-Phosphoribosyl)-5-amino-4-carboxyimidazole:L-aspartate ligase (ADP-forming) | H(+) + (2S)-2-[5-amino-1-(5-O-phosphonato-beta-D-ribosyl)imidazole-4-carboxamido]succinate + ADP + phosphate <-> ATP + L-aspartate(1-) + 5-amino-1-(5-phosphonato-D-ribosyl)imidazole-4-carboxylate | intracellular | 6.3.2.6 | CpCIP5297_1751 | -
MNXR591_i: 5-carboxyamino-1-(5-phospho-D-ribosyl)imidazole carboxymutase | 5-amino-1-(5-phosphonato-D-ribosyl)imidazole-4-carboxylate <-> 5-carboxylatoamino-1-(5-O-phosphonato-D-ribosyl)imidazole(3-) | intracellular | 5.4.99.18 | CpCIP5297_0504 | -
MNXR883_i: ATP:ADP phosphatransferase | ATP + ADP <-> ATP + ADP | intracellular | 2.4.2.12, 2.7.4.6, 3.6.4.10 | CpCIP5297_1602 or CpCIP5297_1370 | -
MNXR479_i: ATP:AMP phosphotransferase | AMP + ATP <-> 2 ADP | intracellular | 2.7.4.3 | CpCIP5297_0396 | -
MNXR55766_i: ATP:IDP phosphotransferase | H(+) + ATP + IDP <-> ITP(3-) + ADP | intracellular | 2.7.4.6 | CpCIP5297_1602 | -
MNXR4522_i: Adenosine:phosphate alpha-D-ribosyltransferase | adenosine + phosphate <-> adenine + alpha-D-ribose 1-phosphate(2-) | intracellular | 2.4.2.1, 2.4.2.28 | CpCIP5297_0171 | -
MNXR4523_i: Deoxyadenosine:orthophosphate ribosyltransferase | adenine + 2-deoxy-alpha-D-ribose 1-phosphate(2-) <-> 2'-deoxyadenosine + phosphate | intracellular | 2.4.2.1, 2.4.2.4 | CpCIP5297_0171 | -
MNXR56080_i: Adenosine ribohydrolase | H2O + adenosine <-> adenine + beta-D-ribose | intracellular | 3.2.2.1, 3.2.2.7, 3.2.2.8 | CpCIP5297_0171 | -
MNXR4528_i: Xanthosine:orthophosphate ribosyltransferase | 9H-xanthine + alpha-D-ribose 1-phosphate(2-) <-> xanthosine + phosphate | intracellular | 2.4.2.-, 2.4.2.1 | CpCIP5297_0171 | -
MNXR4524_i: guanosine:phosphate alpha-D-ribosyltransferase | guanine + alpha-D-ribose 1-phosphate(2-) <-> guanosine + phosphate | intracellular | 2.4.2.1, 2.4.2.15 | CpCIP5297_0171 | -
MNXR55609_i: guanosine 3'-diphosphate 5'-triphosphate 5'-phosphohydrolase | 2 H(+) + guanosine 3',5'-bis(diphosphate) + phosphate <-> H(+) + guanosine 3'-diphosphate 5'-triphosphate + H2O | intracellular | 3.6.1.11, 3.6.1.40 | CpCIP5297_0733 | -
MNXR55610_i: ATP:GTP 3'-diphosphotransferase | H(+) + AMP + guanosine 3'-diphosphate 5'-triphosphate <-> ATP + GTP | intracellular | 2.7.6.5 | CpCIP5297_1187 | -
MNXR55758_i: ATP:dIDP phosphotransferase | dIDP + ATP <-> dITP + ADP | intracellular | 2.7.4.6 | CpCIP5297_1602 | -
MNXR513_i: ATP:adenylylsulfate 3'-phosphotransferase | H(+) + 3'-phosphoadenosine-5'-phosphosulfate + ADP <-> adenosine 5'-phosphosulfate + ATP | intracellular | 2.7.1.25 | CpCIP5297_0645 | -

Genes: CpCIP5297_1370, CpCIP5297_1602, CpCIP5297_0720, CpCIP5297_1705, CpCIP5297_1688, CpCIP5297_1691, CpCIP5297_1743, CpCIP5297_1740, CpCIP5297_1755, CpCIP5297_0656, CpCIP5297_1857, CpCIP5297_0657, CpCIP5297_1058, CpCIP5297_1739, CpCIP5297_1752, CpCIP5297_1751, CpCIP5297_1290, CpCIP5297_0328, CpCIP5297_0329, CpCIP5297_0404, CpCIP5297_1142, CpCIP5297_0337, CpCIP5297_0003, CpCIP5297_0155, CpCIP5297_0167, CpCIP5297_0235, CpCIP5297_0885, CpCIP5297_0918, CpCIP5297_0948, CpCIP5297_1390, CpCIP5297_1398, CpCIP5297_1583, CpCIP5297_0396, CpCIP5297_1870, CpCIP5297_1188, CpCIP5297_0477, CpCIP5297_0171, CpCIP5297_0072, CpCIP5297_0437, CpCIP5297_0438, CpCIP5297_1482, CpCIP5297_0440, CpCIP5297_1096, CpCIP5297_1812, CpCIP5297_1143, CpCIP5297_1947, CpCIP5297_1948, CpCIP5297_1949, CpCIP5297_0733, CpCIP5297_1187, CpCIP5297_1745, CpCIP5297_1746, CpCIP5297_1747, CpCIP5297_1667, CpCIP5297_1522, CpCIP5297_0988, CpCIP5297_0503, CpCIP5297_0504, CpCIP5297_0645